# Degradation of aromatic compounds - Halanaeroarchaeum sulfurireducens HSR2
KEGG pathway hsu01220
Organism: Halanaeroarchaeum sulfurireducens HSR2 (Prokaryotes > Archaea > Methanobacteriota > Halanaeroarchaeum)
Genes are placed on KEGG's reference pathway by orthology. The organism may not use every step.
Class: Pathway map

Microorganisms are known to be capable of degrading diverse chemical substances including man-made chemicals in the environment that are mostly aromatic compounds. This diagram illustrates combination patterns of reaction modules for biodegradation of aromatic compounds, consisting of three main types of ring dihydroxylation modules, followed by meta- or ortho-cleavage modules, together with an optional preprocessing module for converting methyl group to carboxyl group on the aromatic ring.

Reactions:
* Phenol => 4-Hydroxybenzoate. 4-Hydroxybenzoate <=> Phenol + CO2 (R01238, EC 4.1.1.61). Catalysed by flavin prenyltransferase: ubiX (HLASF_0832).
* 1-Hydroxymethylnaphthalene => 1-Naphthaldehyde. 1-Hydroxymethylnaphthalene + NAD+ <=> 1-Naphthaldehyde + NADH + H+ (R06917, EC 1.1.1.1). Catalysed by alcohol dehydrogenase, propanol-preferring: HLASF_1722.
* (2-Naphthyl)methanol => 2-Naphthaldehyde. (2-Naphthyl)methanol + NAD+ <=> 2-Naphthaldehyde + NADH + H+ (R06927, EC 1.1.1.1). Catalysed by alcohol dehydrogenase, propanol-preferring: HLASF_1722.
